Butanoate metabolism in Dinoroseobacter shibae (strain DFL 12)
Subsystem of Path2Models BMID000000140832, a genome-scale metabolic model of Dinoroseobacter shibae (strain DFL 12). It holds 25 reactions and 42 genes.
The model assigns no subsystems; reactions are grouped by the KEGG pathway of their KEGG reaction, so a group may be only a fragment of its pathway. Arrows are two-way because the pipeline did not curate directions.

1. (S)-3-Hydroxybutanoyl-CoA hydro-lyase, EC 4.2.1.-, 4.2.1.116, 4.2.1.17, 4.2.1.55
   H2O + crotonoyl-CoA(4-) ⇌ (S)-3-hydroxybutanoyl-CoA(4-)  (intracellular)
   Genes: Dshi_0835 or Dshi_1048 or Dshi_3370

2. (S)-3-Hydroxybutanoyl-CoA:NAD+ oxidoreductase, EC 1.1.1.157, 1.1.1.211, 1.1.1.35
   H(+) + NADH(2-) + acetoacetyl-CoA(4-) ⇌ (S)-3-hydroxybutanoyl-CoA(4-) + NAD(+)  (intracellular)
   Genes: Dshi_0835 or Dshi_3826 or Dshi_0214

3. (S)-3-Hydroxybutanoyl-CoA 3-epimerase, EC 5.1.2.3
   (R)-3-hydroxybutanoyl-CoA(4-) ⇌ (S)-3-hydroxybutanoyl-CoA(4-)  (intracellular)
   Genes: Dshi_0835

4. (S)-3-Hydroxybutanoyl-CoA:NADP+ oxidoreductase, EC 1.1.1.157, 1.1.1.35
   H(+) + acetoacetyl-CoA(4-) + NADPH ⇌ (S)-3-hydroxybutanoyl-CoA(4-) + NADP(+)  (intracellular)
   Genes: Dshi_0214 or Dshi_0835 or Dshi_3826

5. Succinate-semialdehyde:NADP+ oxidoreductase, EC 1.2.1.16, 1.2.1.79
   2 H(+) + succinate(2-) + NADPH ⇌ 4-oxobutanoate + H2O + NADP(+)  (intracellular)
   Genes: Dshi_2887

6. (R)-3-Hydroxybutanoyl-CoA:NADP+ oxidoreductase, EC 1.1.1.36
   H(+) + acetoacetyl-CoA(4-) + NADPH ⇌ (R)-3-hydroxybutanoyl-CoA(4-) + NADP(+)  (intracellular)
   Genes: Dshi_3067

7. (3R)-3-Hydroxybutanoyl-CoA hydro-lyase, EC 1.1.1.36, 4.2.1.55
   H2O + crotonoyl-CoA(4-) ⇌ (R)-3-hydroxybutanoyl-CoA(4-)  (intracellular)
   Genes: Dshi_3370

8. R04254, EC 2.3.1.-
   CoA + poly(3-hydroxybutyrate) ⇌ (R)-3-hydroxybutanoyl-CoA(4-)  (intracellular)
   Genes: Dshi_0428 or Dshi_2233

9. Succinate-semialdehyde:NAD+ oxidoreductase, EC 1.2.1.16, 1.2.1.24
   2 H(+) + NADH(2-) + succinate(2-) ⇌ 4-oxobutanoate + H2O + NAD(+)  (intracellular)
   Genes: Dshi_2887

10. (R)-3-Hydroxybutanoate:NAD+ oxidoreductase, EC 1.1.1.30
   (R)-3-hydroxybutanoate + NAD(+) ⇌ H(+) + NADH(2-) + acetoacetate  (intracellular)
   Genes: Dshi_1544

11. (S)-3-hydroxy-3-methylglutaryl-CoA acetoacetate-lyase (acetyl-CoA-forming), EC 4.1.3.4
   acetoacetate + acetyl-CoA(4-) ⇌ (3S)-3-hydroxy-3-methylglutaryl-CoA(5-)  (intracellular)
   Genes: Dshi_1303

12. succinyl-CoA:acetoacetate CoA-transferase, EC 2.8.3.5
   acetoacetate + succinyl-CoA(5-) ⇌ acetoacetyl-CoA(4-) + succinate(2-)  (intracellular)
   Genes: Dshi_1134 or Dshi_1136

13. Acetyl-CoA:acetyl-CoA C-acetyltransferase, EC 2.3.1.16, 2.3.1.9
   CoA + acetoacetyl-CoA(4-) ⇌ 2 acetyl-CoA(4-)  (intracellular)
   Genes: Dshi_0074 or Dshi_0836 or Dshi_3066 or Dshi_3331

14. Acetyl-CoA:formate C-acetyltransferase, EC 1.97.1.4, 2.3.1.54
   CoA + pyruvate ⇌ acetyl-CoA(4-) + formate  (intracellular)
   Genes: Dshi_0534 or Dshi_0535 or Dshi_0536 or Dshi_1811 or Dshi_1966 or Dshi_1967 or Dshi_1968 or Dshi_2158 or Dshi_2159 or Dshi_2160 or Dshi_2886

15. pyruvate:ferredoxin 2-oxidoreductase (CoA-acetylating), EC 1.2.7.-, 1.2.7.1
   H(+) + CO(2) + reduced ferredoxin + acetyl-CoA(4-) ⇌ CoA + oxidized ferredoxin + pyruvate  (intracellular)
   Genes: Dshi_0534 or Dshi_0535 or Dshi_0536 or Dshi_1811 or Dshi_1966 or Dshi_1967 or Dshi_1968 or Dshi_2158 or Dshi_2159 or Dshi_2160 or Dshi_2886

16. pyruvate:pyruvate acetaldehydetransferase (decarboxylating), EC 2.2.1.6, 4.1.3.18
   H(+) + 2 pyruvate ⇌ CO(2) + 2-acetyllactate  (intracellular)
   Genes: Dshi_1779 or Dshi_1781 or Dshi_3840

17. (R)-Malate:NAD+ oxidoreductase (decarboxylating), EC 1.1.1.83
   (R)-malate(2-) + NAD(+) ⇌ NADH(2-) + CO(2) + pyruvate  (intracellular)
   Genes: Dshi_0775

18. (R,R)-Butane-2,3-diol:NAD+ oxidoreductase, EC 1.1.1.4
   H(+) + NADH(2-) + (R)-acetoin ⇌ (R,R)-butane-2,3-diol + NAD(+)  (intracellular)
   Genes: Dshi_4158

19. (R)-Acetoin:NAD+ oxidoreductase, EC 1.1.1.303, 1.1.1.4, 1.1.1.5
   H(+) + NADH(2-) + butane-2,3-dione ⇌ (R)-acetoin + NAD(+)  (intracellular)
   Genes: Dshi_4158

20. Butanoyl-CoA:(acceptor) 2,3-oxidoreductase, EC 1.3.1.44, 1.3.8.1, 1.3.99.2
   H(+) + NADH(2-) + crotonoyl-CoA(4-) ⇌ butanoyl-CoA + NAD(+)  (intracellular)
   Genes: Dshi_1004

21. Butanoyl-CoA:oxygen 2-oxidoreductase, EC 1.3.3.6, 1.3.8.1, 1.3.8.7, 1.3.99.-, 1.3.99.2, 1.3.99.3
   H(+) + crotonoyl-CoA(4-) + FADH2 ⇌ H(+) + butanoyl-CoA + FAD  (intracellular)
   Genes: Dshi_1004

22. butanoyl-CoA:phosphate butanoyltransferase, EC 2.3.1.19
   CoA + butanoyl phosphate(2-) ⇌ butanoyl-CoA + phosphate  (intracellular)
   Genes: Dshi_0633

23. Succinate:ubiquinone oxidoreductase, EC 1.3.5.1
   succinate(2-) + Ubiquinone ⇌ Ubiquinol + fumarate(2-)  (intracellular)
   Genes: Dshi_0688 or Dshi_2861 or Dshi_2865 or Dshi_2866 or Dshi_2867

24. Maleate cis-trans-isomerase, EC 5.2.1.1
   fumarate(2-) ⇌ maleate(2-)  (intracellular)
   Genes: Dshi_1038

25. R05118, EC 3.1.1.75
   (R)-3-[(R)-3-hydroxybutanoyloxy]butanoate + Poly[(R)-3-hydroxybutanoate]x ⇌ H2O + poly(3-hydroxybutyrate)  (intracellular)
   Genes: Dshi_2234

Genes: Dshi_0835, Dshi_3826, Dshi_0214, Dshi_1048, Dshi_3370, Dshi_1004, Dshi_0074, Dshi_0836, Dshi_3066, Dshi_3331, Dshi_1303, Dshi_1544, Dshi_1134, Dshi_1136, Dshi_2887, Dshi_1779, Dshi_1781, Dshi_3840, Dshi_3067, Dshi_0428, Dshi_2233, Dshi_2234, Dshi_0633, Dshi_0775, Dshi_1038, Dshi_4158, Dshi_0534, Dshi_0535, Dshi_0536, Dshi_1811, Dshi_1966, Dshi_1967, Dshi_1968, Dshi_2158, Dshi_2159, Dshi_2160, Dshi_2886, Dshi_0688, Dshi_2861, Dshi_2865, Dshi_2866, Dshi_2867